# Thiamine metabolism - Klebsiella variicola KP5-1
KEGG pathway kpk00730
Organism: Klebsiella variicola KP5-1 (Prokaryotes > Bacteria > Enterobacteria > Klebsiella)
The steps and any description are KEGG's general ones. This genome's genes are matched to them by orthology.
Class: Metabolism > Metabolism of cofactors and vitamins

[Thiamine biosynthesis, prokaryotes, AIR (+ DXP/tyrosine) => TMP/TPP (module M00127, complete in this genome)]
1. Sulfur-carrier protein => Adenylyl-[sulfur-carrier protein]. Sulfur-carrier protein + ATP <=> Adenylyl-[sulfur-carrier protein] + Diphosphate (R07459, EC 2.7.7.73). Catalysed by sulfur carrier protein ThiS adenylyltransferase: A593_11960.
2. Adenylyl-[sulfur-carrier protein] => Thiocarboxy-[sulfur-carrier protein]. [Enzyme]-S-sulfanylcysteine + Adenylyl-[sulfur-carrier protein] + Reduced acceptor <=> AMP + Thiocarboxy-[sulfur-carrier protein] + [Enzyme]-cysteine + Acceptor (R07461, EC 2.8.1.4). Catalysed by tRNA uracil 4-sulfurtransferase: A593_16260.
3. New starting compound: L-Tyrosine => Iminoglycine. L-Tyrosine + S-Adenosyl-L-methionine + Reduced acceptor <=> Iminoglycine + 4-Cresol + 5'-Deoxyadenosine + L-Methionine + Acceptor (R10246, EC 4.1.99.19). Catalysed by 2-iminoacetate synthase: thiH (A593_11945).
4. 1-Deoxy-D-xylulose 5-phosphate + Iminoglycine + Thiocarboxy-[sulfur-carrier protein] => 2-[(2R,5Z)-2-Carboxy-4-methylthiazol-5(2H)-ylidene]ethyl phosphate. 1-Deoxy-D-xylulose 5-phosphate + Iminoglycine + Thiocarboxy-[sulfur-carrier protein] <=> 2-[(2R,5Z)-2-Carboxy-4-methylthiazol-5(2H)-ylidene]ethyl phosphate + Sulfur-carrier protein + 2 H2O (R10247, EC 2.8.1.10). Catalysed by thiazole synthase: A593_11950.
5. 2-[(2R,5Z)-2-Carboxy-4-methylthiazol-5(2H)-ylidene]ethyl phosphate => 2-(2-Carboxy-4-methylthiazol-5-yl)ethyl phosphate. Reaction R09977. No gene is listed for this step.
6. New starting compound: Aminoimidazole ribotide => 4-Amino-2-methyl-5-(phosphooxymethyl)pyrimidine. Aminoimidazole ribotide + S-Adenosyl-L-methionine <=> 4-Amino-2-methyl-5-(phosphooxymethyl)pyrimidine + 5'-Deoxyadenosine + L-Methionine + Formate + CO (R03472, EC 4.1.99.17). Catalysed by phosphomethylpyrimidine synthase: A593_11970.
7. 4-Amino-2-methyl-5-(phosphooxymethyl)pyrimidine => 4-Amino-5-hydroxymethyl-2-methylpyrimidine diphosphate. ATP + 4-Amino-2-methyl-5-(phosphooxymethyl)pyrimidine <=> ADP + 4-Amino-5-hydroxymethyl-2-methylpyrimidine diphosphate (R04509, EC 2.7.4.7). Catalysed by hydroxymethylpyrimidine/phosphomethylpyrimidine kinase: A593_02540.
8. 4-Amino-5-hydroxymethyl-2-methylpyrimidine diphosphate + 2-(2-Carboxy-4-methylthiazol-5-yl)ethyl phosphate => Thiamin monophosphate. 4-Amino-5-hydroxymethyl-2-methylpyrimidine diphosphate + 2-(2-Carboxy-4-methylthiazol-5-yl)ethyl phosphate <=> Thiamin monophosphate + Diphosphate + CO2 (R10712, EC 2.5.1.3). Catalysed by thiamine-phosphate pyrophosphorylase: A593_11965.
9. Thiamin monophosphate => Thiamin diphosphate. ATP + Thiamin monophosphate <=> ADP + Thiamin diphosphate (R00617, EC 2.7.4.16). Catalysed by thiamine-monophosphate kinase: A593_16230.

[Thiamine salvage pathway, HMP/HET => TMP (module M00899, complete in this genome)]
1. 5-(2-Hydroxyethyl)-4-methylthiazole => 4-Methyl-5-(2-phosphooxyethyl)thiazole. ATP + 5-(2-Hydroxyethyl)-4-methylthiazole <=> ADP + 4-Methyl-5-(2-phosphooxyethyl)thiazole (R04448, EC 2.7.1.50). Catalysed by hydroxyethylthiazole kinase: A593_02545.
2. New starting compound: 4-Amino-5-hydroxymethyl-2-methylpyrimidine => 4-Amino-2-methyl-5-(phosphooxymethyl)pyrimidine. ATP + 4-Amino-5-hydroxymethyl-2-methylpyrimidine <=> ADP + 4-Amino-2-methyl-5-(phosphooxymethyl)pyrimidine (R03471, EC 2.7.1.49). Catalysed by hydroxymethylpyrimidine/phosphomethylpyrimidine kinase: A593_02540.
3. 4-Amino-2-methyl-5-(phosphooxymethyl)pyrimidine => 4-Amino-5-hydroxymethyl-2-methylpyrimidine diphosphate. Reaction R04509 (A593_02540), as in step 7 of module M00127.
4. 4-Amino-5-hydroxymethyl-2-methylpyrimidine diphosphate + 4-Methyl-5-(2-phosphooxyethyl)thiazole => Thiamin monophosphate. 4-Amino-5-hydroxymethyl-2-methylpyrimidine diphosphate + 4-Methyl-5-(2-phosphooxyethyl)thiazole <=> Diphosphate + Thiamin monophosphate (R03223, EC 2.5.1.3). Catalysed by thiamine-phosphate pyrophosphorylase: A593_11965.

[Further reactions]
Thiamin monophosphate => Thiamine. Thiamin monophosphate + H2O <=> Thiamine + Orthophosphate (R02135, EC 3.1.3.1, 3.1.3.100). Catalysed by alkaline phosphatase: A593_16015; ribosome biogenesis GTPase / thiamine phosphate phosphatase: A593_12860.
Thiamin diphosphate => Thiamin monophosphate. Thiamin diphosphate + H2O <=> Thiamin monophosphate + Orthophosphate (R00615, EC 3.6.1.-). Catalysed by ribosome biogenesis GTPase / thiamine phosphate phosphatase: A593_12860.
Thiamin diphosphate => Thiamin triphosphate. Thiamin diphosphate + ADP <=> Thiamin triphosphate + AMP (R11319, EC 2.7.4.3). Catalysed by adenylate kinase: adk (A593_16675).
Thiamine => 4-Amino-5-hydroxymethyl-2-methylpyrimidine + 5-(2-Hydroxyethyl)-4-methylthiazole. Thiamine + H2O <=> 4-Amino-5-hydroxymethyl-2-methylpyrimidine + 5-(2-Hydroxyethyl)-4-methylthiazole + H+ (R02133, EC 3.5.99.2). Catalysed by thiaminase (transcriptional activator TenA): A593_23325, A593_23850.
Thiamine => Thiamin monophosphate. ATP + Thiamine <=> ADP + Thiamin monophosphate (R02134, EC 2.7.1.89). Catalysed by thiamine kinase: thiK (A593_20015).
4-Amino-5-aminomethyl-2-methylpyrimidine => 4-Amino-5-hydroxymethyl-2-methylpyrimidine. 4-Amino-5-aminomethyl-2-methylpyrimidine + H2O <=> 4-Amino-5-hydroxymethyl-2-methylpyrimidine + Ammonia (R09993, EC 3.5.99.2). Catalysed by thiaminase (transcriptional activator TenA): A593_23325, A593_23850.
D-Glyceraldehyde 3-phosphate + Pyruvate => 1-Deoxy-D-xylulose 5-phosphate. Pyruvate + D-Glyceraldehyde 3-phosphate <=> 1-Deoxy-D-xylulose 5-phosphate + CO2 (R05636, EC 2.2.1.7). Catalysed by 1-deoxy-D-xylulose-5-phosphate synthase: A593_16245.
[Enzyme]-cysteine + L-Cysteine => [Enzyme]-S-sulfanylcysteine. [Enzyme]-cysteine + L-Cysteine <=> [Enzyme]-S-sulfanylcysteine + L-Alanine (R07460, EC 2.8.1.7). Catalysed by cysteine desulfurase: A593_04560, A593_02160.

[Modules complete in this genome]
Thiamine biosynthesis, prokaryotes, AIR (+ DXP/tyrosine) => TMP/TPP (M00127)
Thiamine salvage pathway, HMP/HET => TMP (M00899)
